2-methylcitrate cycle II in an organism or community that the file does not name
Subsystem of SRR22360821_bin.11 (ParkinsonLab/Chicken_microbiome), a genome-scale metabolic model of an organism or community that the file does not name. It holds 3 reactions and 1 gene.

reaction | equation | compartment | EC | gene rule | PMID
rxn00674_c0: Propanoate:CoA ligase (AMP-forming) | ATP + CoA + Propionate => H+ + PPi + AMP + Propionyl-CoA | cytosol | 6.2.1.17 | k141_83439_3962_2406 | -
rxn00986_c0: ATP:propanoate adenylyltransferase | ATP + Propionate => PPi + Propionyladenylate | cytosol | 6.2.1.17 | k141_83439_3962_2406 | -
rxn00675_c0: Propionyladenylate:CoA propionyltransferase | CoA + Propionyladenylate => H+ + AMP + Propionyl-CoA | cytosol | 6.2.1.17 | k141_83439_3962_2406 | -